Murein Recycling in an organism or community that the file does not name
Subsystem of SRR9206439.asm1 (Gibbons-Lab/2021_microbiome_course_data), a genome-scale metabolic model of an organism or community that the file does not name. It holds 34 reactions and 17 genes.
The model file names no subsystems; reactions are grouped by the subsystem or pathway that their identifiers have in BiGG, VMH, KEGG or MetaCyc, so a group may be only a fragment of its pathway.

- D-Alanyl-D-alanine + H2O -> 2 D-Alanine in the cytosol. D-alanine-D-alanine dipeptidase (EC 3.4.13.22), encoded by k141_55_7.
- L-alanine-D-glutamate <-> L-alanine-L-glutamate in the cytosol. L-alanyl-gamma-glutamate epimerase (EC 5.1.1.20), no gene assigned.
- L-alanine-L-glutamate + H2O -> L-Alanine + L-Glutamate in the cytosol. L-alanyl-gamma-L-glutamate peptidase (EC 3.4.13.18), encoded by k141_46_26 or k141_71_98.
- H2O + Two disacharide linked murein units, pentapeptide crosslinked tetrapeptide (A2pm->D-ala) (middle of chain) -> Two linked disacharide pentapeptide and tetrapeptide murein units (uncrosslinked, middle of chain) in the periplasm. Murein D,D-endopeptidase (murein5px4p) (periplasm), encoded by k141_112_142 or k141_59_73 or k141_71_118.
- H2O + Three disacharide linked murein units (tetrapeptide crosslinked tetrapeptide (A2pm->D-ala) & tetrapeptide corsslinked tetrapeptide (A2pm->D-ala)) (middle of chain) -> Three disacharide linked murein units (tetrapeptide crosslinked tetrapeptide (A2pm->D-ala), one uncrosslinked tetrapaptide) (middle of chain) in the periplasm. Murein D,D-endopeptidase (murein4px4px4p) (periplasm), encoded by k141_112_142 or k141_59_73 or k141_71_118.
- Three disacharide linked murein units (tetrapeptide crosslinked tetrapeptide (A2pm->D-ala), one uncrosslinked tetrapaptide) (middle of chain) -> N-Acetyl-D-glucosamine(anhydrous)N-Acetylmuramyl-tetrapeptide + Two disacharide linked murein units, tetrapeptide corsslinked tetrapeptide (A2pm->D-ala) (middle of chain) in the periplasm. Murein lytic transglycosylase (murein4px4p4p) (periplasm), encoded by k141_2_41 or k141_71_115 or k141_82_81.
- N-Acetyl-D-glucosamine(anhydrous)N-Acetylmuramyl-tetrapeptide + H2O -> L-alanine-D-glutamate-meso-2,6-diaminoheptanedioate-D-alanine + N-Acetyl-D-glucosamine(anhydrous)N-Acetylmuramic acid in the periplasm. N-Acetyl-D-glucosamine(anhydrous)N-Acetylmuramyl-tetrapeptide amidase (periplasm), encoded by k141_4_4.
- L-alanine-D-glutamate-meso-2,6-diaminoheptanedioate-D-alanine + H2O -> L-alanine-D-glutamate-meso-2,6-diaminoheptanedioate + D-Alanine in the periplasm. Tetrapeptide L,D-carboxypeptidase (periplasm), encoded by k141_112_142.
- N-Acetyl-D-glucosamine(anhydrous)N-Acetylmuramic acid [periplasm] + H+ [periplasm] -> N-Acetyl-D-glucosamine(anhydrous)N-Acetylmuramic acid [cytosol] + H+ [cytosol]. GlcNAc-anhMurNAc transport in via proton symport (periplasm), encoded by k141_78_79.
- N-Acetyl-D-glucosamine(anhydrous)N-Acetylmuramic acid + H2O -> N-Acetyl-D-glucosamine + 1,6-anhydrous-N-Acetylmuramate in the cytosol. N-Acetyl-D-glucosamine(anhydrous)N-Acetylmuramyl beta -1,4-N-acetylglucosaminidase, encoded by k141_100_111 or k141_84_18.
- N-Acetyl-D-glucosamine + ATP -> N-Acetyl-D-glucosamine 6-phosphate + ADP + H+ in the cytosol. N-acetylglucosamine kinase (EC 2.7.1.59), no gene assigned.
- 1,6-anhydrous-N-Acetylmuramate + ATP + H2O -> N-acetylmuramate 6-phosphate + ADP + H+ in the cytosol. 1,6-anhydrous-N-Acetylmuramate kinase, no gene assigned.
- N-Acetyl-D-glucosamine(anhydrous)N-Acetylmuramyl-tetrapeptide + H2O -> D-Alanine + N-Acetyl-D-glucosamine(anhydrous)N-Acetylmuramyl-tripeptide in the periplasm. N-Acetyl-D-glucosamine(anhydrous)N-Acetylmuramyl-tetrapeptide L,D-carboxypeptidase (periplasmic), encoded by k141_112_142.
- N-Acetyl-D-glucosamine(anhydrous)N-Acetylmuramyl-tripeptide + H2O -> L-alanine-D-glutamate-meso-2,6-diaminoheptanedioate + N-Acetyl-D-glucosamine(anhydrous)N-Acetylmuramic acid in the periplasm. N-Acetyl-D-glucosamine(anhydrous)N-Acetylmuramyl-tripeptide amidase (periplasm), encoded by k141_4_4.
- N-Acetyl-D-glucosamine(anhydrous)N-Acetylmuramyl-tripeptide [periplasm] + H+ [periplasm] -> N-Acetyl-D-glucosamine(anhydrous)N-Acetylmuramyl-tripeptide [cytosol] + H+ [cytosol]. GlcNAc-anhMurNAc tripeptide transport in via proton symport (periplasm), encoded by k141_78_79.
- N-Acetyl-D-glucosamine(anhydrous)N-Acetylmuramyl-tripeptide + H2O -> L-alanine-D-glutamate-meso-2,6-diaminoheptanedioate + N-Acetyl-D-glucosamine(anhydrous)N-Acetylmuramic acid in the cytosol. N-Acetyl-D-glucosamine(anhydrous)N-Acetylmuramyl-tripeptide amidase, encoded by k141_4_4.
- L-alanine-D-glutamate-meso-2,6-diaminoheptanedioate + ATP + UDP-N-acetylmuramate -> ADP + H+ + Phosphate + UDP-N-acetylmuramoyl-L-alanyl-D-gamma-glutamyl-meso-2,6-diaminopimelate in the cytosol. UDP-N-acetylmuramate:L-alanyl-gamma-D-glutamyl-meso-diaminopimelate ligase, encoded by k141_14_34.
- N-Acetyl-D-glucosamine(anhydrous)N-Acetylmuramyl-tripeptide + H2O -> N-Acetyl-D-glucosamine + 1,6-anhydrous-N-Acetylmuramyl-tripeptide in the cytosol. N-Acetyl-D-glucosamine(anhydrous)N-Acetylmuramyl-tripeptide beta -1,4-N-acetylglucosaminidase, encoded by k141_100_111 or k141_84_18.
- 1,6-anhydrous-N-Acetylmuramyl-tripeptide + H2O -> L-alanine-D-glutamate-meso-2,6-diaminoheptanedioate + 1,6-anhydrous-N-Acetylmuramate in the cytosol. Anhydrous-N-Acetylmuramyl-tripeptide amidase, encoded by k141_4_4.
- N-Acetyl-D-glucosamine(anhydrous)N-Acetylmuramyl-tetrapeptide [periplasm] + H+ [periplasm] -> N-Acetyl-D-glucosamine(anhydrous)N-Acetylmuramyl-tetrapeptide [cytosol] + H+ [cytosol]. GlcNAc-anhMurNAc tetrapeptide transport in via proton symport (periplasm), encoded by k141_78_79.
- N-Acetyl-D-glucosamine(anhydrous)N-Acetylmuramyl-tetrapeptide + H2O -> L-alanine-D-glutamate-meso-2,6-diaminoheptanedioate-D-alanine + N-Acetyl-D-glucosamine(anhydrous)N-Acetylmuramic acid in the cytosol. N-Acetyl-D-glucosamine(anhydrous)N-Acetylmuramyl-tetrapeptide amidase, encoded by k141_4_4.
- L-alanine-D-glutamate-meso-2,6-diaminoheptanedioate-D-alanine + H2O -> L-alanine-D-glutamate-meso-2,6-diaminoheptanedioate + D-Alanine in the cytosol. Tetrapeptide L,D-carboxypeptidase, encoded by k141_17_36.
- L-alanine-D-glutamate-meso-2,6-diaminoheptanedioate-D-alanine + ATP + UDP-N-acetylmuramate -> ADP + H+ + Phosphate + UDP-N-acetylmuramoyl-L-alanyl-D-gamma-glutamyl-meso-2,6-diaminopimelate-D-alanine in the cytosol. UDP-N-acetylmuramate:L-alanyl-gamma-D-glutamyl-meso-diaminopimelate-D-alanine ligase, encoded by k141_14_34.
- H2O + UDP-N-acetylmuramoyl-L-alanyl-D-gamma-glutamyl-meso-2,6-diaminopimelate-D-alanine -> D-Alanine + UDP-N-acetylmuramoyl-L-alanyl-D-gamma-glutamyl-meso-2,6-diaminopimelate in the cytosol. UDP-N-acetylmuramoyl-L-alanyl-D-gamma-glutamyl-meso-2,6-diaminopimelate-D-alanine L,D-carboxypeptidase, encoded by k141_17_36.
- N-Acetyl-D-glucosamine(anhydrous)N-Acetylmuramyl-tetrapeptide + H2O -> D-Alanine + N-Acetyl-D-glucosamine(anhydrous)N-Acetylmuramyl-tripeptide in the cytosol. N-Acetyl-D-glucosamine(anhydrous)N-Acetylmuramyl-tetrapeptide L,D-carboxypeptidase, encoded by k141_17_36.
- N-Acetyl-D-glucosamine(anhydrous)N-Acetylmuramyl-tetrapeptide + H2O -> N-Acetyl-D-glucosamine + 1,6-anhydrous-N-Acetylmuramyl-tetrapeptide in the cytosol. N-Acetyl-D-glucosamine(anhydrous)N-Acetylmuramyl-tetrapeptide beta -1,4-N-acetylglucosaminidase, encoded by k141_100_111 or k141_84_18.
- 1,6-anhydrous-N-Acetylmuramyl-tetrapeptide + H2O -> L-alanine-D-glutamate-meso-2,6-diaminoheptanedioate-D-alanine + 1,6-anhydrous-N-Acetylmuramate in the cytosol. Anhydrous-N-Acetylmuramyl-tetrapeptide amidase, encoded by k141_4_4.
- 1,6-anhydrous-N-Acetylmuramyl-tetrapeptide + H2O -> D-Alanine + 1,6-anhydrous-N-Acetylmuramyl-tripeptide in the cytosol. Anhydrous-N-Acetylmuramyl-tetrapeptide L,D-carboxypeptidase, encoded by k141_17_36.
- H2O + Two disacharide linked murein units, tetrapeptide corsslinked tetrapeptide (A2pm->D-ala) (middle of chain) -> Two linked disacharide tetrapeptide murein units (uncrosslinked, middle of chain) in the periplasm. Murein D,D-endopeptidase (murein4px4p) (periplasm), encoded by k141_112_142 or k141_59_73 or k141_71_118.
- Two linked disacharide tetrapeptide murein units (uncrosslinked, middle of chain) -> 2 N-Acetyl-D-glucosamine(anhydrous)N-Acetylmuramyl-tetrapeptide in the periplasm. Murein lytic transglycosylase (murein4p4p) (periplasm), encoded by k141_2_41 or k141_71_115 or k141_82_81.
- H2O + Two disacharide linked murein units, tripeptide crosslinked tripeptide (A2pm->A2pm) (middle of chain) -> Two linked disacharide tripeptide murein units (uncrosslinked, middle of chain) in the periplasm. Murein L,D-endopeptidase (murein3px3p) (periplasm), encoded by k141_19_9 or k141_71_118 or k141_78_147.
- Two linked disacharide tripeptide murein units (uncrosslinked, middle of chain) -> 2 N-Acetyl-D-glucosamine(anhydrous)N-Acetylmuramyl-tripeptide in the periplasm. Murein lytic transglycosylase (murein3p3p) (periplasm), encoded by k141_2_41 or k141_71_115 or k141_82_81.
- H2O + Two disacharide linked murein units, pentapeptide corsslinked tripeptide (A2pm->A2pm) (middle of chain) -> Two linked disacharide pentapeptide and tripeptide murein units (uncrosslinked, middle of chain) in the periplasm. Murein L,D-endopeptidase (murein5px3p) (periplasm), encoded by k141_19_9 or k141_71_118 or k141_78_147.
- Two linked disacharide tetrapeptide and tripeptide murein units (uncrosslinked, middle of chain) -> N-Acetyl-D-glucosamine(anhydrous)N-Acetylmuramyl-tripeptide + N-Acetyl-D-glucosamine(anhydrous)N-Acetylmuramyl-tetrapeptide in the periplasm. Murein lytic transglycosylase (murein4p3p) (periplasm), encoded by k141_2_41 or k141_71_115 or k141_82_81.

Genes: k141_17_36, k141_112_142, k141_4_4, k141_100_111, k141_84_18, k141_78_79, k141_55_7, k141_46_26, k141_71_98, k141_59_73, k141_71_118, k141_19_9, k141_78_147, k141_2_41, k141_71_115, k141_82_81, k141_14_34